A KEGG organism pathway
Organism: Brevundimonas sp. SGAir0440 (Prokaryotes > Bacteria > Alphaproteobacteria > Brevundimonas) (part 2 of 7)
Genes are placed on KEGG's reference pathway by orthology. The organism may not use every step.

[Reaction sequence 7]
5. 2,3,4,5-Tetrahydrodipicolinate <=> N-Succinyl-2-L-amino-6-oxoheptanedioate. Succinyl-CoA + 2,3,4,5-Tetrahydrodipicolinate + H2O <=> CoA + N-Succinyl-2-L-amino-6-oxoheptanedioate (R04365, EC 2.3.1.117). Catalysed by 2,3,4,5-tetrahydropyridine-2,6-dicarboxylate N-succinyltransferase: dapD (E7T10_02375).
6. N-Succinyl-2-L-amino-6-oxoheptanedioate <=> N-Succinyl-LL-2,6-diaminoheptanedioate. N-Succinyl-LL-2,6-diaminoheptanedioate + 2-Oxoglutarate <=> N-Succinyl-2-L-amino-6-oxoheptanedioate + L-Glutamate (R04475, EC 2.6.1.17). Catalysed by acetylornithine/N-succinyldiaminopimelate aminotransferase: E7T10_03745.
7. N-Succinyl-LL-2,6-diaminoheptanedioate <=> LL-2,6-Diaminoheptanedioate. N-Succinyl-LL-2,6-diaminoheptanedioate + H2O <=> Succinate + LL-2,6-Diaminoheptanedioate (R02734, EC 3.5.1.18). Catalysed by succinyl-diaminopimelate desuccinylase: dapE (E7T10_03705).
8. LL-2,6-Diaminoheptanedioate <=> meso-2,6-Diaminoheptanedioate (R02735, EC 5.1.1.7). Catalysed by diaminopimelate epimerase: E7T10_02020.
9. meso-2,6-Diaminoheptanedioate <=> L-Lysine. meso-2,6-Diaminoheptanedioate <=> L-Lysine + CO2 (R00451, EC 4.1.1.20). Catalysed by diaminopimelate decarboxylase: lysA (E7T10_02760).

[Reaction sequence 8 (genes listed for only part of it)]
1. L-Aspartate <=> 4-Phospho-L-aspartate. Reaction R00480 (E7T10_00845), as in step 1 of reaction sequence 7.
2. 4-Phospho-L-aspartate <=> L-Aspartate 4-semialdehyde. Reaction R02291 (E7T10_02630, E7T10_02955), as in step 2 of reaction sequence 7.
3. L-Aspartate 4-semialdehyde <=> L-Homoserine. L-Homoserine + NAD+ <=> L-Aspartate 4-semialdehyde + NADH + H+ (R01773, EC 1.1.1.3). Catalysed by homoserine dehydrogenase: E7T10_14630. Alternatively: L-Homoserine + NADP+ <=> L-Aspartate 4-semialdehyde + NADPH + H+ (R01775, EC 1.1.1.3). Catalysed by homoserine dehydrogenase: E7T10_14630.
4. L-Homoserine <=> O-Succinyl-L-homoserine. Succinyl-CoA + L-Homoserine <=> CoA + O-Succinyl-L-homoserine (R01777, EC 2.3.1.46). Catalysed by homoserine O-acetyltransferase/O-succinyltransferase: E7T10_14635.
5. O-Succinyl-L-homoserine <=> L-Cystathionine. O-Succinyl-L-homoserine + L-Cysteine <=> L-Cystathionine + Succinate (R03260, EC 2.5.1.48). Catalysed by cystathionine gamma-synthase: metB (E7T10_14640).
6. From the product of step 3: L-Homoserine <=> O-Phospho-L-homoserine. ATP + L-Homoserine <=> ADP + O-Phospho-L-homoserine (R01771, EC 2.7.1.39). Catalysed by homoserine kinase type II: thrB (E7T10_14625).
7. O-Phospho-L-homoserine <=> L-Cystathionine. Reaction R13363. No gene is listed for this step.
8. L-Cystathionine <=> L-Homocysteine. L-Cystathionine + H2O <=> L-Homocysteine + Ammonia + Pyruvate (R01286, EC 4.4.1.13). Catalysed by cysteine-S-conjugate beta-lyase: metC (E7T10_09790).
9. L-Homocysteine <=> L-Methionine. 5-Methyltetrahydrofolate + L-Homocysteine <=> Tetrahydrofolate + L-Methionine (R00946, EC 2.1.1.13). Catalysed by 5-methyltetrahydrofolate--homocysteine methyltransferase: metH (E7T10_08125), E7T10_08130. Alternatively: 5-Methyltetrahydropteroyltri-L-glutamate + L-Homocysteine <=> Tetrahydropteroyltri-L-glutamate + L-Methionine (R04405, EC 2.1.1.14). Catalysed by 5-methyltetrahydropteroyltriglutamate--homocysteine methyltransferase: E7T10_12925.

[Reaction sequence 9]
1. L-Leucine <=> 4-Methyl-2-oxopentanoate. L-Leucine + 2-Oxoglutarate <=> 4-Methyl-2-oxopentanoate + L-Glutamate (R01090, EC 2.6.1.42). Catalysed by branched-chain amino acid aminotransferase: E7T10_05985.
2. 4-Methyl-2-oxopentanoate + Enzyme N6-(lipoyl)lysine => [Dihydrolipoyllysine-residue (2-methylpropanoyl)transferase] S-(3-methylbutanoyl)dihydrolipoyllysine. 4-Methyl-2-oxopentanoate + Thiamin diphosphate <=> 3-Methyl-1-hydroxybutyl-ThPP + CO2 (R07601, EC 1.2.4.4). Catalysed by 2-oxoisovalerate dehydrogenase E1 component subunit alpha: E7T10_02115; 2-oxoisovalerate dehydrogenase E1 component subunit beta: E7T10_02120. Then: 3-Methyl-1-hydroxybutyl-ThPP + Enzyme N6-(lipoyl)lysine <=> [Dihydrolipoyllysine-residue (2-methylpropanoyl)transferase] S-(3-methylbutanoyl)dihydrolipoyllysine + Thiamin diphosphate (R07602, EC 1.2.4.4). Catalysed by 2-oxoisovalerate dehydrogenase E1 component subunit alpha: E7T10_02115; 2-oxoisovalerate dehydrogenase E1 component subunit beta: E7T10_02120.
3. [Dihydrolipoyllysine-residue (2-methylpropanoyl)transferase] S-(3-methylbutanoyl)dihydrolipoyllysine <=> 3-Methylbutanoyl-CoA + Enzyme N6-(dihydrolipoyl)lysine. 3-Methylbutanoyl-CoA + Enzyme N6-(dihydrolipoyl)lysine <=> CoA + [Dihydrolipoyllysine-residue (2-methylpropanoyl)transferase] S-(3-methylbutanoyl)dihydrolipoyllysine (R04097, EC 2.3.1.168). Catalysed by 2-oxoisovalerate dehydrogenase E2 component (dihydrolipoyl transacylase): E7T10_02125.
4. Enzyme N6-(dihydrolipoyl)lysine <=> Enzyme N6-(lipoyl)lysine. Reaction R07618 (lpdA), as in step 6 of reaction sequence 4.
5. From the product of step 3: 3-Methylbutanoyl-CoA <=> 3-Methylcrotonyl-CoA. 3-Methylbutanoyl-CoA + FAD <=> 3-Methylcrotonyl-CoA + FADH2 (R04095, EC 1.3.8.4, 1.3.8.7). Catalysed by acyl-CoA dehydrogenase: E7T10_08990; isovaleryl-CoA dehydrogenase: E7T10_08505.
6. 3-Methylcrotonyl-CoA <=> 3-Methylglutaconyl-CoA. ATP + 3-Methylcrotonyl-CoA + HCO3- <=> ADP + Orthophosphate + 3-Methylglutaconyl-CoA (R04138, EC 6.4.1.4). Catalysed by 3-methylcrotonyl-CoA carboxylase alpha subunit: E7T10_11475; 3-methylcrotonyl-CoA carboxylase beta subunit: E7T10_11490.
7. 3-Methylglutaconyl-CoA <=> (S)-3-Hydroxy-3-methylglutaryl-CoA. (S)-3-Hydroxy-3-methylglutaryl-CoA <=> 3-Methylglutaconyl-CoA + H2O (R02085, EC 4.2.1.18). Catalysed by methylglutaconyl-CoA hydratase: E7T10_11485.
8. (S)-3-Hydroxy-3-methylglutaryl-CoA <=> Acetoacetate. (S)-3-Hydroxy-3-methylglutaryl-CoA <=> Acetyl-CoA + Acetoacetate (R01360, EC 4.1.3.4). Catalysed by hydroxymethylglutaryl-CoA lyase: E7T10_00720.

[Reaction sequence 10]
1. Oxaloacetate <=> Phosphoenolpyruvate. GTP + Oxaloacetate <=> GDP + Phosphoenolpyruvate + CO2 (R00431, EC 4.1.1.32). Catalysed by phosphoenolpyruvate carboxykinase (GTP): E7T10_08225. Alternatively: ITP + Oxaloacetate <=> IDP + Phosphoenolpyruvate + CO2 (R00726, EC 4.1.1.32). Catalysed by phosphoenolpyruvate carboxykinase (GTP): E7T10_08225.
2. Phosphoenolpyruvate <=> 2-Phospho-D-glycerate. 2-Phospho-D-glycerate <=> Phosphoenolpyruvate + H2O (R00658, EC 4.2.1.11). Catalysed by enolase 1/2/3: E7T10_10150.
3. 2-Phospho-D-glycerate <=> 3-Phospho-D-glycerate (R01518, EC 5.4.2.11). Catalysed by 2,3-bisphosphoglycerate-dependent phosphoglycerate mutase: gpmA (E7T10_15620).
4. 3-Phospho-D-glycerate <=> 3-Phospho-D-glyceroyl phosphate. ATP + 3-Phospho-D-glycerate <=> ADP + 3-Phospho-D-glyceroyl phosphate (R01512, EC 2.7.2.3). Catalysed by phosphoglycerate kinase: E7T10_05760.
5. 3-Phospho-D-glyceroyl phosphate <=> D-Glyceraldehyde 3-phosphate. D-Glyceraldehyde 3-phosphate + Orthophosphate + NAD+ <=> 3-Phospho-D-glyceroyl phosphate + NADH + H+ (R01061, EC 1.2.1.12). Catalysed by glyceraldehyde 3-phosphate dehydrogenase (phosphorylating): gap (E7T10_05770).
6. D-Glyceraldehyde 3-phosphate <=> Glycerone phosphate (R01015, EC 5.3.1.1). Catalysed by triosephosphate isomerase (TIM): E7T10_09375.
7. Glycerone phosphate + D-Glyceraldehyde 3-phosphate <=> D-Fructose 1,6-bisphosphate. D-Fructose 1,6-bisphosphate <=> Glycerone phosphate + D-Glyceraldehyde 3-phosphate (R01068, EC 4.1.2.13). Catalysed by fructose-bisphosphate aldolase, class II: E7T10_05755.
8. D-Fructose 1,6-bisphosphate <=> D-Fructose 6-phosphate. D-Fructose 1,6-bisphosphate + H2O <=> D-Fructose 6-phosphate + Orthophosphate (R00762, EC 3.1.3.11). Catalysed by fructose-1,6-bisphosphatase I: E7T10_06475.

[Reaction sequence 11]
1. D-Glyceraldehyde 3-phosphate + Pyruvate <=> 1-Deoxy-D-xylulose 5-phosphate. Pyruvate + D-Glyceraldehyde 3-phosphate <=> 1-Deoxy-D-xylulose 5-phosphate + CO2 (R05636, EC 2.2.1.7). Catalysed by 1-deoxy-D-xylulose-5-phosphate synthase: E7T10_06110.
2. 1-Deoxy-D-xylulose 5-phosphate <=> 2-C-Methyl-D-erythritol 4-phosphate. 2-C-Methyl-D-erythritol 4-phosphate + NADP+ <=> 1-Deoxy-D-xylulose 5-phosphate + NADPH + H+ (R05688, EC 1.1.1.267). Catalysed by 1-deoxy-D-xylulose-5-phosphate reductoisomerase: E7T10_09275.
3. 2-C-Methyl-D-erythritol 4-phosphate <=> 4-(Cytidine 5'-diphospho)-2-C-methyl-D-erythritol. 2-C-Methyl-D-erythritol 4-phosphate + CTP <=> 4-(Cytidine 5'-diphospho)-2-C-methyl-D-erythritol + Diphosphate (R05633, EC 2.7.7.60). Catalysed by 2-C-methyl-D-erythritol 4-phosphate cytidylyltransferase / 2-C-methyl-D-erythritol 2,4-cyclodiphosphate synthase: E7T10_10260.
4. 4-(Cytidine 5'-diphospho)-2-C-methyl-D-erythritol <=> 2-Phospho-4-(cytidine 5'-diphospho)-2-C-methyl-D-erythritol. 4-(Cytidine 5'-diphospho)-2-C-methyl-D-erythritol + ATP <=> 2-Phospho-4-(cytidine 5'-diphospho)-2-C-methyl-D-erythritol + ADP (R05634, EC 2.7.1.148). Catalysed by 4-diphosphocytidyl-2-C-methyl-D-erythritol kinase: E7T10_13725.
5. 2-Phospho-4-(cytidine 5'-diphospho)-2-C-methyl-D-erythritol <=> 2-C-Methyl-D-erythritol 2,4-cyclodiphosphate. 2-Phospho-4-(cytidine 5'-diphospho)-2-C-methyl-D-erythritol <=> 2-C-Methyl-D-erythritol 2,4-cyclodiphosphate + CMP (R05637, EC 4.6.1.12). Catalysed by 2-C-methyl-D-erythritol 4-phosphate cytidylyltransferase / 2-C-methyl-D-erythritol 2,4-cyclodiphosphate synthase: E7T10_10260.
6. 2-C-Methyl-D-erythritol 2,4-cyclodiphosphate <=> 1-Hydroxy-2-methyl-2-butenyl 4-diphosphate. 2-C-Methyl-D-erythritol 2,4-cyclodiphosphate + 2 Reduced ferredoxin <=> 1-Hydroxy-2-methyl-2-butenyl 4-diphosphate + H2O + 2 Oxidized ferredoxin (R08689, EC 1.17.7.1). Catalysed by (E)-4-hydroxy-3-methylbut-2-enyl-diphosphate synthase: ispG (E7T10_00860). Alternatively: 1-Hydroxy-2-methyl-2-butenyl 4-diphosphate + H2O + Oxidized flavodoxin <=> 2-C-Methyl-D-erythritol 2,4-cyclodiphosphate + Reduced flavodoxin (R10859, EC 1.17.7.3). Catalysed by (E)-4-hydroxy-3-methylbut-2-enyl-diphosphate synthase: ispG.
7. 1-Hydroxy-2-methyl-2-butenyl 4-diphosphate <=> Isopentenyl diphosphate. 1-Hydroxy-2-methyl-2-butenyl 4-diphosphate + 2 Reduced ferredoxin + 2 H+ <=> Isopentenyl diphosphate + 2 Oxidized ferredoxin + H2O (R05884, EC 1.17.7.4). Catalysed by 4-hydroxy-3-methylbut-2-en-1-yl diphosphate reductase: ispH (E7T10_06405).
8. Isopentenyl diphosphate <=> Dimethylallyl diphosphate (R01123, EC 5.3.3.2). Catalysed by isopentenyl-diphosphate Delta-isomerase: E7T10_10670.

[Reaction sequence 12]
1. ADP <=> dADP. dADP + Thioredoxin disulfide + H2O <=> Thioredoxin + ADP (R02017, EC 1.17.4.1). Catalysed by ribonucleoside-diphosphate reductase alpha chain: E7T10_01095, E7T10_08035; ribonucleoside-diphosphate reductase beta chain: E7T10_01175.
2. dADP <=> dATP. ATP + dADP <=> ADP + dATP (R01137, EC 2.7.4.6). Catalysed by nucleoside-diphosphate kinase: E7T10_07830.
3. New starting compound: GDP <=> dGDP. dGDP + Thioredoxin disulfide + H2O <=> GDP + Thioredoxin (R02019, EC 1.17.4.1). Catalysed by ribonucleoside-diphosphate reductase alpha chain: E7T10_01095, E7T10_08035; ribonucleoside-diphosphate reductase beta chain: E7T10_01175.
4. dGDP <=> dGTP. ATP + dGDP <=> ADP + dGTP (R01857, EC 2.7.4.6). Catalysed by nucleoside-diphosphate kinase: E7T10_07830.
5. New starting compound: CDP <=> dCDP. dCDP + Thioredoxin disulfide + H2O <=> Thioredoxin + CDP (R02024, EC 1.17.4.1). Catalysed by ribonucleoside-diphosphate reductase alpha chain: E7T10_01095, E7T10_08035; ribonucleoside-diphosphate reductase beta chain: E7T10_01175.
6. dCDP <=> dCTP. ATP + dCDP <=> ADP + dCTP (R02326, EC 2.7.4.6). Catalysed by nucleoside-diphosphate kinase: E7T10_07830.
7. New starting compound: UDP <=> dUDP. dUDP + Thioredoxin disulfide + H2O <=> Thioredoxin + UDP (R02018, EC 1.17.4.1). Catalysed by ribonucleoside-diphosphate reductase alpha chain: E7T10_01095, E7T10_08035; ribonucleoside-diphosphate reductase beta chain: E7T10_01175.
8. dUDP <=> dUTP. ATP + dUDP <=> ADP + dUTP (R02331, EC 2.7.4.6). Catalysed by nucleoside-diphosphate kinase: E7T10_07830.

[Reaction sequence 13]
1. GTP <=> Formamidopyrimidine nucleoside triphosphate. GTP + H2O <=> Formamidopyrimidine nucleoside triphosphate (R00428, EC 3.5.4.16). Catalysed by GTP cyclohydrolase IA: folE (E7T10_00155), folE (E7T10_06645).
2. Formamidopyrimidine nucleoside triphosphate <=> 2,5-Diaminopyrimidine nucleoside triphosphate. Formamidopyrimidine nucleoside triphosphate + H2O <=> 2,5-Diaminopyrimidine nucleoside triphosphate + Formate (R05046, EC 3.5.4.16). Catalysed by GTP cyclohydrolase IA: folE.
3. 2,5-Diaminopyrimidine nucleoside triphosphate <=> 2,5-Diamino-6-(5'-triphosphoryl-3',4'-trihydroxy-2'-oxopentyl)-amino-4-oxopyrimidine (R05048, EC 3.5.4.16). Catalysed by GTP cyclohydrolase IA: folE.
4. 2,5-Diamino-6-(5'-triphosphoryl-3',4'-trihydroxy-2'-oxopentyl)-amino-4-oxopyrimidine <=> 7,8-Dihydroneopterin 3'-triphosphate. 7,8-Dihydroneopterin 3'-triphosphate + H2O <=> 2,5-Diamino-6-(5'-triphosphoryl-3',4'-trihydroxy-2'-oxopentyl)-amino-4-oxopyrimidine (R04639, EC 3.5.4.16). Catalysed by GTP cyclohydrolase IA: folE.
5. 7,8-Dihydroneopterin 3'-triphosphate <=> 6-Carboxy-5,6,7,8-tetrahydropterin. 7,8-Dihydroneopterin 3'-triphosphate + H2O <=> 6-Carboxy-5,6,7,8-tetrahydropterin + Acetaldehyde + Triphosphate (R09959, EC 4.1.2.50). Catalysed by 6-pyruvoyltetrahydropterin/6-carboxytetrahydropterin synthase: E7T10_07095.
6. 6-Carboxy-5,6,7,8-tetrahydropterin <=> 7-Carboxy-7-carbaguanine. 6-Carboxy-5,6,7,8-tetrahydropterin <=> 7-Carboxy-7-carbaguanine + Ammonia (R10002, EC 4.3.99.3). Catalysed by 7-carboxy-7-deazaguanine synthase: queE (E7T10_07090).
7. 7-Carboxy-7-carbaguanine <=> 7-Cyano-7-carbaguanine. 2 ATP + Ammonia + 7-Carboxy-7-carbaguanine <=> 2 AMP + 2 Diphosphate + 7-Cyano-7-carbaguanine (R09978, EC 6.3.4.20). Catalysed by 7-cyano-7-deazaguanine synthase: queC (E7T10_07085).
8. 7-Cyano-7-carbaguanine <=> 7-Aminomethyl-7-carbaguanine. 7-Aminomethyl-7-carbaguanine + 2 NADP+ <=> 7-Cyano-7-carbaguanine + 2 NADPH + 2 H+ (R07605, EC 1.7.1.13). Catalysed by 7-cyano-7-deazaguanine reductase: queF (E7T10_07770).

[Reaction sequence 14]
1. Phosphoenolpyruvate + D-Erythrose 4-phosphate <=> 2-Dehydro-3-deoxy-D-arabino-heptonate 7-phosphate. Phosphoenolpyruvate + D-Erythrose 4-phosphate + H2O <=> 2-Dehydro-3-deoxy-D-arabino-heptonate 7-phosphate + Orthophosphate (R01826, EC 2.5.1.54). Catalysed by 3-deoxy-7-phosphoheptulonate synthase: E7T10_08680.
2. 2-Dehydro-3-deoxy-D-arabino-heptonate 7-phosphate <=> 3-Dehydroquinate. 2-Dehydro-3-deoxy-D-arabino-heptonate 7-phosphate <=> 3-Dehydroquinate + Orthophosphate (R03083, EC 4.2.3.4). Catalysed by 3-dehydroquinate synthase: E7T10_11115.
3. 3-Dehydroquinate <=> 3-Dehydroshikimate. 3-Dehydroquinate <=> 3-Dehydroshikimate + H2O (R03084, EC 4.2.1.10). Catalysed by 3-dehydroquinate dehydratase II: aroQ (E7T10_08075).
4. 3-Dehydroshikimate <=> Shikimate. Shikimate + NADP+ <=> 3-Dehydroshikimate + NADPH + H+ (R02413, EC 1.1.1.25). Catalysed by shikimate dehydrogenase: E7T10_01670.
5. Shikimate <=> Shikimate 3-phosphate. ATP + Shikimate <=> ADP + Shikimate 3-phosphate (R02412, EC 2.7.1.71). Catalysed by shikimate kinase: E7T10_11120.
6. Shikimate 3-phosphate <=> 5-O-(1-Carboxyvinyl)-3-phosphoshikimate. Phosphoenolpyruvate + Shikimate 3-phosphate <=> Orthophosphate + 5-O-(1-Carboxyvinyl)-3-phosphoshikimate (R03460, EC 2.5.1.19). Catalysed by 3-phosphoshikimate 1-carboxyvinyltransferase: aroA (E7T10_04835).
7. 5-O-(1-Carboxyvinyl)-3-phosphoshikimate <=> Chorismate. 5-O-(1-Carboxyvinyl)-3-phosphoshikimate <=> Chorismate + Orthophosphate (R01714, EC 4.2.3.5). Catalysed by chorismate synthase: aroC (E7T10_06995).

[Reaction sequence 15 (genes listed for only part of it)]
1. Acetyl-CoA + Oxaloacetate <=> Citrate. Reaction R00351 (gltA), as in step 1 of reaction sequence 4.
2. Citrate <=> cis-Aconitate. Reaction R01325 (acnA), as in step 2 of reaction sequence 4.
3. cis-Aconitate <=> Isocitrate. Reaction R01900 (acnA), as in step 2 of reaction sequence 4.
4. Isocitrate <=> Glyoxylate. Isocitrate <=> Succinate + Glyoxylate (R00479, EC 4.1.3.1). Catalysed by isocitrate/methylisocitrate lyase: aceA (E7T10_12680).
5. Acetyl-CoA + Glyoxylate <=> (S)-Malate. (S)-Malate + CoA <=> Acetyl-CoA + H2O + Glyoxylate (R00472, EC 2.3.3.9). Catalysed by malate synthase: E7T10_00085. Alternatively: L-Malyl-CoA <=> Acetyl-CoA + Glyoxylate (R00473). No gene is listed for this reaction. Then: L-Malyl-CoA + H2O <=> (S)-Malate + CoA (R10612, EC 3.1.2.30). Catalysed by (3S)-malyl-CoA thioesterase: E7T10_13660.
6. (S)-Malate <=> Oxaloacetate. Reaction R00342 (mdh), as in step 10 of reaction sequence 4.

[Reaction sequence 16]
1. D-Fructose 6-phosphate <=> D-Glucosamine 6-phosphate. L-Glutamine + D-Fructose 6-phosphate <=> L-Glutamate + D-Glucosamine 6-phosphate (R00768, EC 2.6.1.16). Catalysed by glutamine---fructose-6-phosphate transaminase (isomerizing): glmS (E7T10_02215).
2. D-Glucosamine 6-phosphate <=> alpha-D-Glucosamine 1-phosphate. alpha-D-Glucosamine 1-phosphate <=> D-Glucosamine 6-phosphate (R02060, EC 5.4.2.10). Catalysed by phosphoglucosamine mutase: E7T10_02210.
3. alpha-D-Glucosamine 1-phosphate <=> N-Acetyl-alpha-D-glucosamine 1-phosphate. Acetyl-CoA + alpha-D-Glucosamine 1-phosphate <=> CoA + N-Acetyl-alpha-D-glucosamine 1-phosphate (R05332, EC 2.3.1.157). Catalysed by bifunctional UDP-N-acetylglucosamine pyrophosphorylase / glucosamine-1-phosphate N-acetyltransferase: glmU (E7T10_08655).
4. N-Acetyl-alpha-D-glucosamine 1-phosphate <=> UDP-N-acetyl-alpha-D-glucosamine. UTP + N-Acetyl-alpha-D-glucosamine 1-phosphate <=> Diphosphate + UDP-N-acetyl-alpha-D-glucosamine (R00416, EC 2.7.7.23). Catalysed by bifunctional UDP-N-acetylglucosamine pyrophosphorylase / glucosamine-1-phosphate N-acetyltransferase: glmU.
5. UDP-N-acetyl-alpha-D-glucosamine <=> UDP-N-acetyl-3-(1-carboxyvinyl)-D-glucosamine. Phosphoenolpyruvate + UDP-N-acetyl-alpha-D-glucosamine <=> UDP-N-acetyl-3-(1-carboxyvinyl)-D-glucosamine + Orthophosphate (R00660, EC 2.5.1.7). Catalysed by UDP-N-acetylglucosamine 1-carboxyvinyltransferase: murA (E7T10_08560).
6. UDP-N-acetyl-3-(1-carboxyvinyl)-D-glucosamine <=> UDP-N-acetylmuramate. UDP-N-acetylmuramate + NAD+ <=> UDP-N-acetyl-3-(1-carboxyvinyl)-D-glucosamine + NADH + H+ (R03191, EC 1.3.1.98). Catalysed by UDP-N-acetylmuramate dehydrogenase: murB (E7T10_05900). Alternatively: UDP-N-acetylmuramate + NADP+ <=> UDP-N-acetyl-3-(1-carboxyvinyl)-D-glucosamine + NADPH + H+ (R03192, EC 1.3.1.98). Catalysed by UDP-N-acetylmuramate dehydrogenase: murB.

[Reaction sequence 17]
1. Chorismate <=> Anthranilate. Chorismate + Ammonia <=> Anthranilate + Pyruvate + H2O (R00985, EC 4.1.3.27). Catalysed by anthranilate synthase component I: trpE (E7T10_09365); anthranilate synthase component II: E7T10_09355. Alternatively: Chorismate + L-Glutamine <=> Anthranilate + Pyruvate + L-Glutamate (R00986, EC 4.1.3.27). Catalysed by anthranilate synthase component I: trpE; anthranilate synthase component II: E7T10_09355.
2. Anthranilate <=> N-(5-Phospho-D-ribosyl)anthranilate. N-(5-Phospho-D-ribosyl)anthranilate + Diphosphate <=> Anthranilate + 5-Phospho-alpha-D-ribose 1-diphosphate (R01073, EC 2.4.2.18). Catalysed by anthranilate phosphoribosyltransferase: trpD (E7T10_09350).
3. N-(5-Phospho-D-ribosyl)anthranilate <=> 1-(2-Carboxyphenylamino)-1-deoxy-D-ribulose 5-phosphate (R03509, EC 5.3.1.24). Catalysed by phosphoribosylanthranilate isomerase: E7T10_03965.
4. 1-(2-Carboxyphenylamino)-1-deoxy-D-ribulose 5-phosphate <=> Indoleglycerol phosphate. 1-(2-Carboxyphenylamino)-1-deoxy-D-ribulose 5-phosphate <=> Indoleglycerol phosphate + CO2 + H2O (R03508, EC 4.1.1.48). Catalysed by indole-3-glycerol phosphate synthase: trpC (E7T10_09345).
5. Indoleglycerol phosphate <=> L-Tryptophan. L-Serine + Indoleglycerol phosphate <=> L-Tryptophan + D-Glyceraldehyde 3-phosphate + H2O (R02722, EC 4.2.1.20). Catalysed by tryptophan synthase alpha chain: E7T10_03985; tryptophan synthase beta chain: trpB (E7T10_03970).

[Reaction sequence 18 (genes listed for only part of it)]
1. Geranylgeranyl diphosphate <=> Prephytoene diphosphate. 2 Geranylgeranyl diphosphate <=> Diphosphate + Prephytoene diphosphate (R02065, EC 2.5.1.32). Catalysed by 15-cis-phytoene synthase: E7T10_10690, E7T10_12375.
2. Prephytoene diphosphate <=> 15-cis-Phytoene. Prephytoene diphosphate <=> Diphosphate + 15-cis-Phytoene (R04218, EC 2.5.1.32). Catalysed by 15-cis-phytoene synthase: E7T10_10690, E7T10_12375.
3. 15-cis-Phytoene <=> 15,9'-dicis-Phytofluene. Reaction R09653. No gene is listed for this step.
4. 15,9'-dicis-Phytofluene <=> 9,15,9'-tricis-zeta-Carotene. Reaction R09654. No gene is listed for this step.
5. 9,15,9'-tricis-zeta-Carotene <=> 9,9'-dicis-zeta-Carotene. Reaction R09655. No gene is listed for this step.
6. 9,9'-dicis-zeta-Carotene <=> 7,9,9'-tricis-Neurosporene. Reaction R09656. No gene is listed for this step.
7. 7,9,9'-tricis-Neurosporene <=> 7,9,7',9'-tetracis-Lycopene. Reaction R09658. No gene is listed for this step.
8. 7,9,7',9'-tetracis-Lycopene <=> Lycopene. Reaction R07512. No gene is listed for this step.
9. From the product of step 2: 15-cis-Phytoene <=> all-trans-Phytofluene. 15-cis-Phytoene + Acceptor <=> all-trans-Phytofluene + Reduced acceptor (R09692, EC 1.3.99.28, 1.3.99.29, 1.3.99.31). Catalysed by phytoene desaturase: E7T10_10695.
10. all-trans-Phytofluene <=> all-trans-zeta-Carotene. all-trans-Phytofluene + Acceptor <=> all-trans-zeta-Carotene + Reduced acceptor (R04787, EC 1.3.99.28, 1.3.99.29, 1.3.99.31). Catalysed by phytoene desaturase: E7T10_10695.
11. all-trans-zeta-Carotene <=> all-trans-Neurosporene. all-trans-zeta-Carotene + Reduced acceptor + Oxygen <=> all-trans-Neurosporene + 2 H2O + Acceptor (R04798, EC 1.3.99.26, 1.3.99.28, 1.3.99.31). Catalysed by phytoene desaturase: E7T10_10695.
12. all-trans-Neurosporene <=> Lycopene. all-trans-Neurosporene + Reduced acceptor + Oxygen <=> Lycopene + Acceptor + 2 H2O (R04800, EC 1.3.99.26, 1.3.99.31). Catalysed by phytoene desaturase: E7T10_10695.

[Reaction sequence 19]
1. UDP <=> dUDP. Reaction R02018 (E7T10_01095, E7T10_08035, E7T10_01175), as in step 7 of reaction sequence 12.
2. dUDP <=> dUTP. Reaction R02331 (E7T10_07830), as in step 8 of reaction sequence 12.
3. dUTP <=> dUMP. dUTP + H2O <=> dUMP + Diphosphate (R02100, EC 3.6.1.23). Catalysed by dUTP diphosphatase: E7T10_01850.
4. dUMP <=> dTMP. dUMP + 5,10-Methylenetetrahydrofolate <=> Dihydrofolate + dTMP (R02101, EC 2.1.1.45). Catalysed by thymidylate synthase: E7T10_09995.
5. dTMP <=> dTDP. ATP + dTMP <=> ADP + dTDP (R02094, EC 2.7.4.9). Catalysed by dTMP kinase: E7T10_10320.
6. dTDP <=> dTTP. ATP + dTDP <=> ADP + dTTP (R02093, EC 2.7.4.6). Catalysed by nucleoside-diphosphate kinase: E7T10_07830.

[Reaction sequence 20]
1. L-Glutamate <=> N-Acetyl-L-glutamate. Acetyl-CoA + L-Glutamate <=> CoA + N-Acetyl-L-glutamate (R00259, EC 2.3.1.1). Catalysed by glutamate N-acetyltransferase / amino-acid N-acetyltransferase: argJ (E7T10_01795).
2. N-Acetyl-L-glutamate <=> N-Acetyl-L-glutamate 5-phosphate. ATP + N-Acetyl-L-glutamate <=> ADP + N-Acetyl-L-glutamate 5-phosphate (R02649, EC 2.7.2.8). Catalysed by acetylglutamate kinase: argB (E7T10_02365).
3. N-Acetyl-L-glutamate 5-phosphate <=> N-Acetyl-L-glutamate 5-semialdehyde. N-Acetyl-L-glutamate 5-semialdehyde + Orthophosphate + NADP+ <=> N-Acetyl-L-glutamate 5-phosphate + NADPH + H+ (R03443, EC 1.2.1.38). Catalysed by N-acetyl-gamma-glutamyl-phosphate reductase: argC (E7T10_09605).
4. N-Acetyl-L-glutamate 5-semialdehyde <=> N-Acetylornithine. N-Acetylornithine + 2-Oxoglutarate <=> N-Acetyl-L-glutamate 5-semialdehyde + L-Glutamate (R02283, EC 2.6.1.11). Catalysed by acetylornithine/N-succinyldiaminopimelate aminotransferase: E7T10_03745.
5. N-Acetylornithine <=> L-Ornithine. N-Acetylornithine + L-Glutamate <=> L-Ornithine + N-Acetyl-L-glutamate (R02282, EC 2.3.1.35). Catalysed by glutamate N-acetyltransferase / amino-acid N-acetyltransferase: argJ.

[Reaction sequence 21]
1. IMP <=> Xanthosine 5'-phosphate. IMP + NAD+ + H2O <=> Xanthosine 5'-phosphate + NADH + H+ (R01130, EC 1.1.1.205). Catalysed by IMP dehydrogenase: guaB (E7T10_12275).
2. Xanthosine 5'-phosphate <=> GMP. ATP + Xanthosine 5'-phosphate + Ammonia <=> AMP + Diphosphate + GMP (R01230, EC 6.3.5.2). Catalysed by GMP synthase (glutamine-hydrolysing): guaA (E7T10_12255). Alternatively: ATP + Xanthosine 5'-phosphate + L-Glutamine + H2O <=> AMP + Diphosphate + GMP + L-Glutamate (R01231, EC 6.3.5.2). Catalysed by GMP synthase (glutamine-hydrolysing): guaA.
3. GMP <=> GDP. ATP + GMP <=> ADP + GDP (R00332, EC 2.7.4.8). Catalysed by guanylate kinase: E7T10_08745.
4. GDP <=> GTP. ATP + GDP <=> ADP + GTP (R00330, EC 2.7.4.6). Catalysed by nucleoside-diphosphate kinase: E7T10_07830.

[Reaction sequence 22]
1. Sedoheptulose 7-phosphate <=> D-glycero-beta-D-manno-Heptose 7-phosphate (R05645, EC 5.3.1.28). Catalysed by D-sedoheptulose 7-phosphate isomerase: E7T10_02325.
2. D-glycero-beta-D-manno-Heptose 7-phosphate <=> D-glycero-beta-D-manno-Heptose 1,7-bisphosphate. ATP + D-glycero-beta-D-manno-Heptose 7-phosphate <=> ADP + D-glycero-beta-D-manno-Heptose 1,7-bisphosphate (R05646, EC 2.7.1.167). Catalysed by D-beta-D-heptose 7-phosphate kinase / D-beta-D-heptose 1-phosphate adenosyltransferase: rfaE2 (E7T10_09755).
3. D-glycero-beta-D-manno-Heptose 1,7-bisphosphate <=> D-glycero-beta-D-manno-Heptose 1-phosphate. D-glycero-beta-D-manno-Heptose 1,7-bisphosphate + H2O <=> D-glycero-beta-D-manno-Heptose 1-phosphate + Orthophosphate (R05647, EC 3.1.3.82). Catalysed by D-glycero-D-manno-heptose 1,7-bisphosphate phosphatase: E7T10_01520.
4. D-glycero-beta-D-manno-Heptose 1-phosphate <=> ADP-D-glycero-beta-D-manno-heptose. ATP + D-glycero-beta-D-manno-Heptose 1-phosphate <=> Diphosphate + ADP-D-glycero-beta-D-manno-heptose (R05644, EC 2.7.7.70). Catalysed by D-beta-D-heptose 7-phosphate kinase / D-beta-D-heptose 1-phosphate adenosyltransferase: rfaE2.
5. ADP-D-glycero-beta-D-manno-heptose <=> ADP-L-glycero-beta-D-manno-heptose (R05176, EC 5.1.3.20). Catalysed by ADP-L-glycero-D-manno-heptose 6-epimerase: rfaD (E7T10_09750).

[Reaction sequence 23]
1. L-Histidine <=> Urocanate. L-Histidine <=> Urocanate + Ammonia (R01168, EC 4.3.1.3). Catalysed by histidine ammonia-lyase: hutH (E7T10_08890).
2. Urocanate <=> 4-Imidazolone-5-propanoate. 4-Imidazolone-5-propanoate <=> Urocanate + H2O (R02914, EC 4.2.1.49). Catalysed by urocanate hydratase: E7T10_08895.
3. 4-Imidazolone-5-propanoate <=> N-Formimino-L-glutamate. 4-Imidazolone-5-propanoate + H2O <=> N-Formimino-L-glutamate (R02288, EC 3.5.2.7). Catalysed by imidazolonepropionase: E7T10_08915.
4. N-Formimino-L-glutamate <=> N-Formyl-L-glutamate. N-Formimino-L-glutamate + H2O <=> N-Formyl-L-glutamate + Ammonia (R02286, EC 3.5.3.13). Catalysed by formimidoylglutamate deiminase: E7T10_08905.
5. N-Formyl-L-glutamate <=> L-Glutamate. N-Formyl-L-glutamate + H2O <=> Formate + L-Glutamate (R00525, EC 3.5.1.68). Catalysed by N-formylglutamate deformylase: hutG (E7T10_08900).

[Reaction sequence 24]
1. L-Aspartate <=> Iminoaspartate. L-Aspartate + Oxygen <=> Iminoaspartate + Hydrogen peroxide (R00481, EC 1.4.3.16). Catalysed by L-aspartate oxidase: E7T10_14035.
2. Iminoaspartate <=> Quinolinate. Quinolinate + 2 H2O + Orthophosphate <=> Iminoaspartate + Glycerone phosphate (R04292, EC 2.5.1.72). Catalysed by quinolinate synthase: nadA (E7T10_14045).
3. Quinolinate <=> Nicotinate D-ribonucleotide. Nicotinate D-ribonucleotide + Diphosphate + CO2 <=> Quinolinate + 5-Phospho-alpha-D-ribose 1-diphosphate (R03348, EC 2.4.2.19). Catalysed by nicotinate-nucleotide pyrophosphorylase (carboxylating): nadC (E7T10_14030).
4. Nicotinate D-ribonucleotide <=> Deamino-NAD+. ATP + Nicotinate D-ribonucleotide <=> Diphosphate + Deamino-NAD+ (R03005, EC 2.7.7.18). Catalysed by nicotinate-nucleotide adenylyltransferase: E7T10_00520.
5. Deamino-NAD+ <=> NAD+. ATP + Deamino-NAD+ + L-Glutamine + H2O <=> AMP + Diphosphate + NAD+ + L-Glutamate (R00257, EC 6.3.5.1). Catalysed by NAD+ synthase (glutamine-hydrolysing): E7T10_00395.

[Reaction sequence 25]
1. D-Fructose 6-phosphate + D-Glyceraldehyde 3-phosphate <=> D-Erythrose 4-phosphate + D-Xylulose 5-phosphate (R01067, EC 2.2.1.1). Catalysed by transketolase: tkt (E7T10_13885).
2. D-Erythrose 4-phosphate + D-Fructose 6-phosphate <=> Sedoheptulose 7-phosphate + D-Glyceraldehyde 3-phosphate. Sedoheptulose 7-phosphate + D-Glyceraldehyde 3-phosphate <=> D-Erythrose 4-phosphate + D-Fructose 6-phosphate (R08575, EC 2.2.1.2). Catalysed by transaldolase: fsa (E7T10_03470).
3. Sedoheptulose 7-phosphate + D-Glyceraldehyde 3-phosphate <=> D-Ribose 5-phosphate + D-Xylulose 5-phosphate (R01641, EC 2.2.1.1). Catalysed by transketolase: tkt.
4. D-Xylulose 5-phosphate <=> D-Ribulose 5-phosphate. D-Ribulose 5-phosphate <=> D-Xylulose 5-phosphate (R01529, EC 5.1.3.1). Catalysed by ribulose-phosphate 3-epimerase: E7T10_02160.
5. D-Ribulose 5-phosphate <=> D-Ribose 5-phosphate. D-Ribose 5-phosphate <=> D-Ribulose 5-phosphate (R01056, EC 5.3.1.6). Catalysed by ribose 5-phosphate isomerase A: rpiA (E7T10_08650).

[Reaction sequence 26]
1. Pantothenate <=> D-4'-Phosphopantothenate. ATP + Pantothenate <=> ADP + D-4'-Phosphopantothenate (R03018, EC 2.7.1.33). Catalysed by type III pantothenate kinase: E7T10_09190.
2. D-4'-Phosphopantothenate <=> (R)-4'-Phosphopantothenoyl-L-cysteine. CTP + D-4'-Phosphopantothenate + L-Cysteine <=> CMP + Diphosphate + (R)-4'-Phosphopantothenoyl-L-cysteine (R04231, EC 6.3.2.5). Catalysed by phosphopantothenoylcysteine decarboxylase / phosphopantothenate---cysteine ligase: coaBC (E7T10_01855).
3. (R)-4'-Phosphopantothenoyl-L-cysteine <=> Pantetheine 4'-phosphate. (R)-4'-Phosphopantothenoyl-L-cysteine <=> Pantetheine 4'-phosphate + CO2 (R03269, EC 4.1.1.36). Catalysed by phosphopantothenoylcysteine decarboxylase / phosphopantothenate---cysteine ligase: coaBC.
4. Pantetheine 4'-phosphate <=> Dephospho-CoA. ATP + Pantetheine 4'-phosphate <=> Diphosphate + Dephospho-CoA (R03035, EC 2.7.7.3). Catalysed by pantetheine-phosphate adenylyltransferase: coaD (E7T10_12495).

The pathway described above: Metabolic pathways - Brevundimonas sp. SGAir0440
KEGG pathway brev01100
